One subsystem of Carnobacterium_maltaromaticum_A41_bc85_testmultiplegenomes (TheMEMOLab/SalmonMicrobialGenomeAtlas_SMGA), a genome-scale metabolic model of Carnobacterium maltaromaticum: 13 reactions and 8 genes.

- Acetyl-CoA + Butanoyl-CoA <-> 3-Oxohexanoyl-CoA + CoA in the cytosol. acetyl-CoA C-acyltransferase (butanoyl-CoA) (r) (EC 2.3.1.16, 2.3.1.9), encoded by (Carnobacterium_maltaromaticum_A41_bc85__testmultiplegenomes.RAST.CDS.3717 or Carnobacterium_maltaromaticum_A41_bc85__testmultiplegenomes.RAST.CDS.3716) or (Carnobacterium_maltaromaticum_A41_bc85__testmultiplegenomes.RAST.CDS.3717 or Carnobacterium_maltaromaticum_A41_bc85__testmultiplegenomes.RAST.CDS.3716).
- Acetyl-CoA + Hexanoyl-CoA (n-C6:0CoA) <-> 3-Oxooctanoyl-CoA + CoA in the cytosol. acetyl-CoA C-acyltransferase (hexanoyl-CoA) (r) (EC 2.3.1.9), encoded by Carnobacterium_maltaromaticum_A41_bc85__testmultiplegenomes.RAST.CDS.3716 or Carnobacterium_maltaromaticum_A41_bc85__testmultiplegenomes.RAST.CDS.3717.
- Acetyl-CoA + Octanoyl-CoA (n-C8:0CoA) <-> 3-Oxodecanoyl-CoA + CoA in the cytosol. acetyl-CoA C-acyltransferase (octanoyl-CoA) (r) (EC 2.3.1.16, 2.3.1.9), encoded by (Carnobacterium_maltaromaticum_A41_bc85__testmultiplegenomes.RAST.CDS.3716 or Carnobacterium_maltaromaticum_A41_bc85__testmultiplegenomes.RAST.CDS.3717) or (Carnobacterium_maltaromaticum_A41_bc85__testmultiplegenomes.RAST.CDS.3717 or Carnobacterium_maltaromaticum_A41_bc85__testmultiplegenomes.RAST.CDS.3716).
- Acetyl-CoA + Decanoyl-CoA (n-C10:0CoA) <-> 3-Oxododecanoyl-CoA + CoA in the cytosol. acetyl-CoA C-acyltransferase (decanoyl-CoA) (r) (EC 2.3.1.9), encoded by (Carnobacterium_maltaromaticum_A41_bc85__testmultiplegenomes.RAST.CDS.3716 or Carnobacterium_maltaromaticum_A41_bc85__testmultiplegenomes.RAST.CDS.3717) or (Carnobacterium_maltaromaticum_A41_bc85__testmultiplegenomes.RAST.CDS.3716 or Carnobacterium_maltaromaticum_A41_bc85__testmultiplegenomes.RAST.CDS.3717).
- Acetyl-CoA + Dodecanoyl-CoA (n-C12:0CoA) <-> 3-Oxotetradecanoyl-CoA + CoA in the cytosol. acetyl-CoA C-acyltransferase (dodecanoyl-CoA) (r) (EC 2.3.1.16, 2.3.1.9), encoded by (Carnobacterium_maltaromaticum_A41_bc85__testmultiplegenomes.RAST.CDS.3716 or Carnobacterium_maltaromaticum_A41_bc85__testmultiplegenomes.RAST.CDS.3717) or (Carnobacterium_maltaromaticum_A41_bc85__testmultiplegenomes.RAST.CDS.3716 or Carnobacterium_maltaromaticum_A41_bc85__testmultiplegenomes.RAST.CDS.3717).
- Acetyl-CoA + Tetradecanoyl-CoA (n-C14:0CoA) <-> 3-oxopalmitoyl-CoA(4-) + CoA in the cytosol. acetyl-CoA C-acyltransferase (tetradecanoyl-CoA) (r) (EC 2.3.1.155, 2.3.1.16, 2.3.1.9), encoded by Carnobacterium_maltaromaticum_A41_bc85__testmultiplegenomes.RAST.CDS.3716 or Carnobacterium_maltaromaticum_A41_bc85__testmultiplegenomes.RAST.CDS.3717.
- Acetyl-CoA + ATP + Bicarbonate -> ADP + H+ + Malonyl-CoA + phosphate in the cytosol. Acetyl Coenzyme A Carboxylase (EC 6.4.1.2), encoded by Carnobacterium_maltaromaticum_A41_bc85__testmultiplegenomes.RAST.CDS.2379 or Carnobacterium_maltaromaticum_A41_bc85__testmultiplegenomes.RAST.CDS.2380.
- acyl carrier protein + Malonyl-CoA <-> CoA + Malonyl-[acyl-carrier protein] in the cytosol. Malonyl Coenzyme A-Acp Transacylase (EC 2.3.1.-, 2.3.1.0, 2.3.1.39), encoded by (Carnobacterium_maltaromaticum_A41_bc85__testmultiplegenomes.RAST.CDS.1754 or Carnobacterium_maltaromaticum_A41_bc85__testmultiplegenomes.RAST.CDS.2389) or Carnobacterium_maltaromaticum_A41_bc85__testmultiplegenomes.RAST.CDS.2387.
- Dodecanoyl-ACP (n-C12:0ACP) + H2O <-> acyl carrier protein + laurate + H+ in the cytosol. Fatty-Acyl-Acp Hydrolase, encoded by Carnobacterium_maltaromaticum_A41_bc85__testmultiplegenomes.RAST.CDS.611.
- acyl carrier protein + Acetyl-CoA <-> Acetyl-ACP + CoA in the cytosol. Acetyl Coenzyme A Acp Transacylase (EC 2.3.1.-, 2.3.1.179, 2.3.1.180), encoded by Carnobacterium_maltaromaticum_A41_bc85__testmultiplegenomes.RAST.CDS.2389 or Carnobacterium_maltaromaticum_A41_bc85__testmultiplegenomes.RAST.CDS.1754.
- H2O + Palmitoyl-ACP (n-C16:0ACP) <-> acyl carrier protein + H+ + Hexadecanoate (n-C16:0) in the cytosol. Fatty-Acyl-Acp Hydrolase, encoded by Carnobacterium_maltaromaticum_A41_bc85__testmultiplegenomes.RAST.CDS.611.
- Decanoyl-ACP (n-C10:0ACP) + H2O <-> acyl carrier protein + caprate + H+ in the cytosol. fatty-acyl-ACP hydrolase, encoded by Carnobacterium_maltaromaticum_A41_bc85__testmultiplegenomes.RAST.CDS.611.
- H2O + Octanoyl-ACP (n-C8:0ACP) -> acyl carrier protein + H+ + octanoate (n-C8:0) in the cytosol. fatty-acyl-ACP hydrolase (EC 3.1.2.21), encoded by Carnobacterium_maltaromaticum_A41_bc85__testmultiplegenomes.RAST.CDS.611.

Subsystem: Fatty acid oxidation